BiGGr 562_50567: Glycerophospholipid metabolism
Organism: Escherichia coli (genome 562.50567)
39 reactions and 11 genes.
The model file names no subsystems; reactions are grouped by the subsystem or pathway that their identifiers have in BiGG, VMH, KEGG or MetaCyc, so a group may be only a fragment of its pathway.

1. Glycerophosphodiester phosphodiesterase (Glycerophosphocholine), EC 3.1.4.2, 3.1.4.46
   choline alfoscerate + H2O → choline + sn-glycerol 3-phosphate(2-) + hydron  (cytosol)
   Genes: DKLOCOCN_00593

2. CDP-diacylglycerol synthetase (n-C16:0), EC 2.7.7.41
   CTP(4-) + hydron + 1,2-dihexadecanoyl-sn-glycerol-3-phosphate(2-) → CDP-dipalmitoyl-sn-glycerol(2-) + diphosphate(3-)  (cytosol)
   Genes: DKLOCOCN_04198

3. CDP-Diacylglycerol pyrophostatase (n-C16:0), EC 3.6.1.26
   CDP-dipalmitoyl-sn-glycerol(2-) + H2O → cytidine 5'-monophosphate(2-) + 2 hydron + 1,2-dihexadecanoyl-sn-glycerol-3-phosphate(2-)  (cytosol)
   Genes: DKLOCOCN_05000

4. aldose reductase (acetol)
   hydroxyacetone + hydron + NADH(2-) → (R)-propane-1,2-diol + NAD(1-)  (cytosol)
   Genes: DKLOCOCN_04968

5. Phosphatidate phosphatase (n-C16:0), EC 3.1.3.4
   H2O + 1,2-dihexadecanoyl-sn-glycerol-3-phosphate(2-) → 1,2-dipalmitoyl-sn-glycerol + phosphate  (cytosol)
   Genes: DKLOCOCN_02915

6. diacylglycerol kinase (n-C16:0), EC 2.7.1.107
   1,2-dipalmitoyl-sn-glycerol + ATP(4-) → ADP(3-) + hydron + 1,2-dihexadecanoyl-sn-glycerol-3-phosphate(2-)  (cytosol)
   Genes: DKLOCOCN_04861

7. Glycerophosphodiester phosphodiesterase (Glycerophosphoinositol), EC 3.1.4.44
   1-(sn-glycero-3-O-phosphonato)-1D-myo-inositol + H2O → sn-glycerol 3-phosphate(2-) + hydron + myo-inositol  (cytosol)
   Genes: DKLOCOCN_00593

8. Glycerophosphodiester phosphodiesterase (Glycerophosphocholine), EC 3.1.4.2, 3.1.4.46
   choline alfoscerate + H2O → choline + sn-glycerol 3-phosphate(2-) + hydron  (periplasm)
   Genes: DKLOCOCN_01998

9. Glycerophosphodiester phosphodiesterase (Glycerophosphoinositol), EC 3.1.4.44
   1-(sn-glycero-3-O-phosphonato)-1D-myo-inositol + H2O → sn-glycerol 3-phosphate(2-) + hydron + myo-inositol  (periplasm)
   Genes: DKLOCOCN_01998

10. Glycerophosphodiester phosphodiesterase (Glycerophosphoserine), EC 3.1.4.46
   sn-glycero-3-phosphoserine(1-) + H2O → sn-glycerol 3-phosphate(2-) + hydron + L-serine  (periplasm)
   Genes: DKLOCOCN_01998

11. Glycerophosphodiester phosphodiesterase (Glycerophosphoglycerol), EC 3.1.4.46
   sn-glycero-3-phosphoglycerol(1-) + H2O → sn-glycerol 3-phosphate(2-) + glycerol + hydron  (cytosol)
   Genes: DKLOCOCN_00593

12. Lysophospholipase L2 (2-acylglycerophosphoethanolamine, n-C14:0)
   PE(0:0/14:0) + H2O → glycerophosphatidylethanolamine + hydron + tetradecanoate  (cytosol)
   Genes: DKLOCOCN_05112

13. Glycerophosphodiester phosphodiesterase (Glycerophosphoethanolamine), EC 3.1.4.2, 3.1.4.46
   glycerophosphatidylethanolamine + H2O → ethanolaminium(1+) + sn-glycerol 3-phosphate(2-) + hydron  (cytosol)
   Genes: DKLOCOCN_00593

14. Phospholipase A1 (phosphatidylethanolamine, n-C16:0) (periplasm), EC 3.1.1.32
   H2O + 1,2-dihexadecanoyl-sn-glycero-3-phosphoethanolamine zwitterion → 2-hexadecanoyl-sn-glycero-3-phosphoethanolamine zwitterion + hydron + hexadecanoate  (periplasm)
   Genes: DKLOCOCN_05116

15. Lysophospholipase L2 (2-acylglycerophosphoethanolamine, n-C18:0), EC 3.1.1.5
   2-octadecanoyl-sn-glycero-3-phosphoethanolamine + H2O → glycerophosphatidylethanolamine + hydron + octadecanoate  (cytosol)
   Genes: DKLOCOCN_05112

16. 2-acyl-glycerophospho-ethanolamine acyltransferase (n-C18:0), EC 2.3.1.40
   2-octadecanoyl-sn-glycero-3-phosphoethanolamine + ATP(4-) + octadecanoate → adenosine 5'-monophosphate(2-) + 1,2-distearoylphosphatidylethanolamine zwitterion + diphosphate(3-)  (cytosol)
   Genes: DKLOCOCN_01271

17. Phospholipase A1 (phosphatidylethanolamine, n-C18:0) (periplasm), EC 3.1.1.32
   H2O + 1,2-distearoylphosphatidylethanolamine zwitterion → 2-octadecanoyl-sn-glycero-3-phosphoethanolamine + hydron + octadecanoate  (periplasm)
   Genes: DKLOCOCN_05116

18. Phosphatidate phosphatase (periplasmic, n-C14:0)
   H2O + 1,2-dimyrsitoylphosphatidate(2-) → 1,2 ditetradecanoylglycerol + phosphate  (periplasm)
   Genes: DKLOCOCN_02915

19. Phosphatidate phosphatase (periplasmic, n-C16:0), EC 3.1.3.4
   H2O + 1,2-dihexadecanoyl-sn-glycerol-3-phosphate(2-) → 1,2-dipalmitoyl-sn-glycerol + phosphate  (periplasm)
   Genes: DKLOCOCN_02915

20. Glycerophosphodiester phosphodiesterase (Glycerophosphoserine), EC 3.1.4.46
   sn-glycero-3-phosphoserine(1-) + H2O → sn-glycerol 3-phosphate(2-) + hydron + L-serine  (cytosol)
   Genes: DKLOCOCN_00593

21. Lysophospholipase L1 (2-acylglycerophosphoglycerol, n-C18:0) (periplasm)
   1-octadecanoyl-sn-glycero-3-phospho-(1'-sn-glycerol)(1-) + H2O → sn-glycero-3-phosphoglycerol(1-) + hydron + octadecanoate  (periplasm)
   Genes: DKLOCOCN_03897

22. Glycerophosphodiester phosphodiesterase (Glycerophosphoglycerol), EC 3.1.4.46
   sn-glycero-3-phosphoglycerol(1-) + H2O → sn-glycerol 3-phosphate(2-) + glycerol + hydron  (periplasm)
   Genes: DKLOCOCN_01998

23. Lysophospholipase L1 (2-acylglycerophosphoglycerol, n-C16:0) (periplasm)
   1-hexadecanoyl-sn-glycero-3-phospho-(1'-sn-glycerol)(1-) + H2O → sn-glycero-3-phosphoglycerol(1-) + hydron + hexadecanoate  (periplasm)
   Genes: DKLOCOCN_03897

24. Phospholipase A2 (phosphatidylethanolamine, n-C16:0) (periplasm)
   H2O + 1,2-dihexadecanoyl-sn-glycero-3-phosphoethanolamine zwitterion → 1-hexadecanoyl-sn-glycero-3-phosphoethanolamine zwitterion + hydron + hexadecanoate  (periplasm)
   Genes: DKLOCOCN_05116

25. Lysophospholipase L1 (2-acylglycerophosphoethanolamine, n-C16:0) (periplasm)
   1-hexadecanoyl-sn-glycero-3-phosphoethanolamine zwitterion + H2O → glycerophosphatidylethanolamine + hydron + hexadecanoate  (periplasm)
   Genes: DKLOCOCN_03897

26. Glycerophosphodiester phosphodiesterase (Glycerophosphoethanolamine), EC 3.1.4.2, 3.1.4.46
   glycerophosphatidylethanolamine + H2O → ethanolaminium(1+) + sn-glycerol 3-phosphate(2-) + hydron  (periplasm)
   Genes: DKLOCOCN_01998

27. Lysophospholipase L1 (2-acylglycerophosphotidate, n-C18:0) (periplasm), EC 3.1.1.5
   1-stearoyl-sn-glycero-3-phosphate(2-) + H2O → sn-glycerol 3-phosphate(2-) + hydron + octadecanoate  (periplasm)
   Genes: DKLOCOCN_03897

28. Lysophospholipase L1 (2-acylglycerophosphoethanolamine, n-C14:0) (periplasm)
   1-myristoyl-sn-glycero-3-phosphoethanolamine zwitterion + H2O → glycerophosphatidylethanolamine + hydron + tetradecanoate  (periplasm)
   Genes: DKLOCOCN_03897

29. Lysophospholipase L1 (2-acylglycerophosphoglycerol, n-C14:0) (periplasm)
   1-tetradecanoyl-sn-glycero-3-phospho-(1'-sn-glycerol)(1-) + H2O → sn-glycero-3-phosphoglycerol(1-) + hydron + tetradecanoate  (periplasm)
   Genes: DKLOCOCN_03897

30. Lysophospholipase L2 (2-acylglycerophosphoethanolamine, n-C16:0), EC 3.1.1.5
   2-hexadecanoyl-sn-glycero-3-phosphoethanolamine zwitterion + H2O → glycerophosphatidylethanolamine + hydron + hexadecanoate  (cytosol)
   Genes: DKLOCOCN_05112

31. 2-acyl-glycerophospho-ethanolamine acyltransferase (n-C16:0), EC 2.3.1.40
   2-hexadecanoyl-sn-glycero-3-phosphoethanolamine zwitterion + ATP(4-) + hexadecanoate → adenosine 5'-monophosphate(2-) + 1,2-dihexadecanoyl-sn-glycero-3-phosphoethanolamine zwitterion + diphosphate(3-)  (cytosol)
   Genes: DKLOCOCN_01271

32. Phospholipase A2 (phosphatidate, n-C16:0) (periplasm), EC 3.1.1.4
   H2O + 1,2-dihexadecanoyl-sn-glycerol-3-phosphate(2-) → 1-palmitoyl-sn-glycerol 3-phosphate(2-) + hydron + hexadecanoate  (periplasm)
   Genes: DKLOCOCN_05116

33. Lysophospholipase L1 (2-acylglycerophosphotidate, n-C16:0) (periplasm), EC 3.1.1.5
   1-palmitoyl-sn-glycerol 3-phosphate(2-) + H2O → sn-glycerol 3-phosphate(2-) + hydron + hexadecanoate  (periplasm)
   Genes: DKLOCOCN_03897

34. Lysophospholipase L1 (2-acylglycerophosphotidate, n-C12:0) (periplasm), EC 3.1.1.5
   1-lauroyl-sn-glycerol 3-phosphate(2-) + H2O → dodecanoate + sn-glycerol 3-phosphate(2-) + hydron  (periplasm)
   Genes: DKLOCOCN_03897

35. Lysophospholipase L1 (2-acylglycerophosphoethanolamine, n-C12:0) (periplasm)
   PE(12:0/0:0) + H2O → dodecanoate + glycerophosphatidylethanolamine + hydron  (periplasm)
   Genes: DKLOCOCN_03897

36. Phospholipase A2 (phosphatidylethanolamine, n-C18:0) (periplasm)
   H2O + 1,2-distearoylphosphatidylethanolamine zwitterion → 1-stearoyl-sn-glycero-3-phosphoethanolamine + hydron + octadecanoate  (periplasm)
   Genes: DKLOCOCN_05116

37. Lysophospholipase L1 (2-acylglycerophosphoethanolamine, n-C18:0) (periplasm)
   1-stearoyl-sn-glycero-3-phosphoethanolamine + H2O → glycerophosphatidylethanolamine + hydron + octadecanoate  (periplasm)
   Genes: DKLOCOCN_03897

38. diacylglycerol kinase (n-C14:0)
   1,2 ditetradecanoylglycerol + ATP(4-) → ADP(3-) + hydron + 1,2-dimyrsitoylphosphatidate(2-)  (cytosol)
   Genes: DKLOCOCN_04861

39. Phosphatidate phosphatase (n-C14:0)
   H2O + 1,2-dimyrsitoylphosphatidate(2-) → 1,2 ditetradecanoylglycerol + phosphate  (cytosol)
   Genes: DKLOCOCN_02915